Parabacteroides_distasonis_MODEL (pavan-kumar-s/community_modelling): Pantothenate and CoA biosynthesis
Organism: Parabacteroides distasonis
12 reactions and 9 genes.
The model file names no subsystems; reactions are grouped by the subsystem or pathway that their identifiers have in BiGG, VMH, KEGG or MetaCyc, so a group may be only a fragment of its pathway.

- 2,3-Dihydroxy-isovalerate → H2O + 3-Methyl-2-oxobutanoate in the cytosol. 2,3-Dihydroxy-3-methylbutanoate hydro-lyase (EC 4.2.1.9), encoded by Parabacteroides_distasonis.CDS.3119 and Parabacteroides_distasonis.CDS.1922. Rhea 20939, 24810; KEGG R01209; MetaNetX MNXR106867.
- H2O + 3-Methyl-2-oxobutanoate + 5-10-Methylenetetrahydrofolate ⇌ Tetrahydrofolate + 2-Dehydropantoate in the cytosol. 5,10-Methylenetetrahydrofolate:3-methyl-2-oxobutanoate hydroxymethyltransferase (EC 2.1.2.11), encoded by Parabacteroides_distasonis.CDS.530. Rhea 11827; KEGG R01226; MetaNetX MNXR139028, MNXR141870.
- NADP + Pantoate ⇌ NADPH + H+ + 2-Dehydropantoate in the cytosol. (R)-Pantoate:NADP+ 2-oxidoreductase (EC 1.1.1.169), encoded by Parabacteroides_distasonis.CDS.71. Rhea 16235, 16236; KEGG R02472; MetaNetX MNXR141943, MNXR97779.
- ATP + PAN → ADP + H+ + 4-phosphopantothenate in the cytosol. ATP:pantothenate 4'-phosphotransferase (EC 2.7.1.33), encoded by Parabacteroides_distasonis.CDS.3112 or Parabacteroides_distasonis.CDS.2065. Rhea 16376, 16374; KEGG R03018; MetaNetX MNXR103050, MNXR139165.
- CTP + L-Cysteine + 4-phosphopantothenate → PPi + CMP + 2 H+ + (R)-4'-Phosphopantothenoyl-L-cysteine in the cytosol. (R)-4'-Phosphopantothenate:L-cysteine ligase (EC 6.3.2.5), encoded by Parabacteroides_distasonis.CDS.407. Rhea 19400, 19398; KEGG R04231; MetaNetX MNXR103119.
- H+ + (R)-4'-Phosphopantothenoyl-L-cysteine → CO2 + Phosphopantetheine in the cytosol. N-[(R)-4'-Phosphopantothenoyl]-L-cysteine carboxy-lyase (EC 4.1.1.36), encoded by Parabacteroides_distasonis.CDS.407. Rhea 16796, 16794; KEGG R03269; MetaNetX MNXR141985, MNXR138714.
- ATP + Phosphopantetheine → PPi + Dephospho-CoA in the cytosol. ATP:pantetheine-4'-phosphate adenylyltransferase (EC 2.7.7.3), encoded by Parabacteroides_distasonis.CDS.3723. Rhea 19802, 19804; KEGG R03035; MetaNetX MNXR95892, MNXR138056.
- ATP + Dephospho-CoA → ADP + CoA + H+ in the cytosol. ATP:dephospho-CoA 3'-phosphotransferase (EC 2.7.1.24), encoded by Parabacteroides_distasonis.CDS.1682. Rhea 18248, 18246; KEGG R00130; MetaNetX MNXR97762.
- ATP + L-Cysteine + 4-phosphopantothenate → PPi + AMP + 2 H+ + (R)-4'-Phosphopantothenoyl-L-cysteine in the cytosol. (R)-4'-Phosphopantothenate:L-cysteine ligase (EC 6.3.2.51, 6.3.2.5), encoded by Parabacteroides_distasonis.CDS.407. Rhea 25157, 25159; KEGG R04230; MetaNetX MNXR103120.
- ATP + N-Pantothenoylcysteine → ADP + H+ + (R)-4'-Phosphopantothenoyl-L-cysteine in the cytosol. ATP:pantothenate 4'-phosphotransferase (EC 2.7.1.33), encoded by Parabacteroides_distasonis.CDS.3112. KEGG R04391; MetaNetX MNXR95866.
- ATP + Pantetheine → ADP + H+ + Phosphopantetheine in the cytosol. ATP:pantothenate 4'-phosphotransferase (EC 2.7.1.34, 2.7.1.33), encoded by Parabacteroides_distasonis.CDS.3112 or Parabacteroides_distasonis.CDS.2065. Rhea 22475; KEGG R02971; MetaNetX MNXR95885, MNXR138055.
- CoA + apo-ACP → ACP + Adenosine 3-5-bisphosphate in the cytosol. CoA:apo-[acyl-carrier-protein] pantetheinephosphotransferase (EC 2.7.8.-, 2.7.8.7), no gene assigned. Rhea 12071; KEGG R01625; MetaNetX MNXR107095, MNXR95403.

Genes: Parabacteroides_distasonis.CDS.407, Parabacteroides_distasonis.CDS.3119, Parabacteroides_distasonis.CDS.1922, Parabacteroides_distasonis.CDS.1682, Parabacteroides_distasonis.CDS.3723, Parabacteroides_distasonis.CDS.3112, Parabacteroides_distasonis.CDS.2065, Parabacteroides_distasonis.CDS.71, Parabacteroides_distasonis.CDS.530